Peptidoglycan biosynthesis in Campylobacter jejuni subsp. jejuni serotype O:23/36 (strain 81-176)
Subsystem of Path2Models BMID000000142013, a genome-scale metabolic model of Campylobacter jejuni subsp. jejuni serotype O:23/36 (strain 81-176). It holds 14 reactions and 10 genes.
The model assigns no subsystems; reactions are grouped by the KEGG pathway of their KEGG reaction, so a group may be only a fragment of its pathway. Arrows are two-way because the pipeline did not curate directions.

1. UDP-N-acetylmuramoyl-L-alanyl-D-glutamyl-meso-2,6-diaminoheptanedioate:D-alanyl-D-alanine ligase(ADP-forming), EC 6.3.2.10, 6.3.2.15
   H(+) + UDP-N-acetylmuramoyl-L-alanyl-D-glutamyl-6-carboxy-L-lysyl-D-alanyl-D-alanine + ADP + phosphate ⇌ UDP-N-acetylmuramoyl-L-alanyl-D-gamma-glutamyl-meso-2,6-diaminoheptanedioate(4-) + ATP + D-alanyl-D-alanine  (intracellular)
   Genes: CJJ81176_0816

2. D-alanine:D-alanine ligase (ADP-forming), EC 6.3.2.4
   H(+) + D-alanyl-D-alanine + ADP + phosphate ⇌ 2 D-alanine zwitterion + ATP  (intracellular)
   Genes: CJJ81176_0819

3. UDP-N-acetylmuramoyl-L-alanyl-D-glutamyl-L-lysine:alanyl-D-alanine ligase (ADP-forming), EC 6.3.2.10
   H(+) + ADP + UDP-N-acetyl-alpha-D-muramoyl-L-alanyl-gamma-D-glutamyl-L-lysyl-D-alanyl-D-alanine + phosphate ⇌ ATP + D-alanyl-D-alanine + UDP-N-acetylmuramoyl-L-alanyl-D-gamma-glutamyl-L-lysine(3-)  (intracellular)
   Genes: CJJ81176_0816

4. UDP-N-acetylmuramoyl-L-alanyl-D-glutamate:(L)-meso-2,6-diaminoheptanedioate gamma-ligase (ADP-forming), EC 6.3.2.13
   H(+) + UDP-N-acetylmuramoyl-L-alanyl-D-gamma-glutamyl-meso-2,6-diaminoheptanedioate(4-) + ADP + phosphate ⇌ ATP + meso-2,6-diaminopimelic acid dizwitterion + UDP-N-acetylmuramoyl-L-alanyl-D-glutamate(4-)  (intracellular)
   Genes: CJJ81176_1632

5. UDP-N-acetylmuramoyl-L-alanine:D-glutamate ligase(ADP-forming), EC 6.3.2.9
   H(+) + ADP + phosphate + UDP-N-acetylmuramoyl-L-alanyl-D-glutamate(4-) ⇌ UDP-N-acetylmuramoyl-L-alaninate(3-) + ATP + D-glutamate  (intracellular)
   Genes: CJJ81176_0458

6. UDP-N-acetylmuramate:L-alanine ligase (ADP-forming), EC 6.3.2.8
   H(+) + UDP-N-acetylmuramoyl-L-alaninate(3-) + ADP + phosphate ⇌ ATP + L-alanine zwitterion + UDP-N-acetyl-alpha-D-muramate  (intracellular)
   Genes: CJJ81176_1074

7. UDP-N-acetylmuramate:NADP+ oxidoreductase, EC 1.1.1.158
   H(+) + NADH(2-) + UDP-N-acetyl-3-O-(1-carboxylatovinyl)-alpha-D-glucosamine ⇌ UDP-N-acetyl-alpha-D-muramate + NAD(+)  (intracellular)
   Genes: CJJ81176_1672

8. UDP-N-acetylmuramate:NADP+ oxidoreductase, EC 1.1.1.158
   H(+) + UDP-N-acetyl-3-O-(1-carboxylatovinyl)-alpha-D-glucosamine + NADPH ⇌ NADP(+) + UDP-N-acetyl-alpha-D-muramate  (intracellular)
   Genes: CJJ81176_1672

9. undecaprenyl-diphosphate phosphohydrolase, EC 3.6.1.27
   H2O + Undecaprenyl diphosphate ⇌ H(+) + ditrans,octacis-undecaprenyl phosphate + phosphate  (intracellular)
   Genes: CJJ81176_0237

10. UDPMurAc(oyl-L-Ala-D-gamma-Glu-L-Lys-D-Ala-D-Ala):undecaprenyl-phosphate phospho-N-acetylmuramoyl-pentapeptide-transferase, EC 2.7.8.13
   undecaprenyldiphosphonato-N-acetylmuramoyl-L-alanyl-D-gamma-glutamyl-L-lysyl-D-alanyl-D-alanine + UMP(2-) ⇌ UDP-N-acetyl-alpha-D-muramoyl-L-alanyl-gamma-D-glutamyl-L-lysyl-D-alanyl-D-alanine + ditrans,octacis-undecaprenyl phosphate  (intracellular)
   Genes: CJJ81176_0459

11. UDP-N-acetylmuramoyl-L-alanyl-gamma-D-glutamyl-meso-2,6-diaminopimeloyl-D-alanyl-D-alanine:undecaprenyl-phosphate phospho-N-acetylmuramoyl-pentapeptide-transferase, EC 2.7.8.13
   UDP-N-acetylmuramoyl-L-alanyl-D-glutamyl-6-carboxy-L-lysyl-D-alanyl-D-alanine + ditrans,octacis-undecaprenyl phosphate ⇌ N-acetylmuramoyl-L-alanyl-D-glutamyl-meso-2,6-diaminopimelyl-D-alanyl-D-alanine-diphosphoundecaprenol + UMP(2-)  (intracellular)
   Genes: CJJ81176_0459

12. UDP-N-acetyl-D-glucosamine:undecaprenyl-diphospho-N-acetylmuramoyl-L-alanyl-gamma-D-glutamyl-meso-2,6-diaminopimeloyl-D-alanyl-D-alanine 4-beta-N-acetylglucosaminlytransferase, EC 2.4.1.227
   H(+) + N-acetylmuramoyl-L-alanyl-D-glutamyl-meso-2,6-diaminopimelyl-D-alanyl-D-alanine-diphosphoundecaprenyl-N-acetylglucosamine + UDP ⇌ N-acetylmuramoyl-L-alanyl-D-glutamyl-meso-2,6-diaminopimelyl-D-alanyl-D-alanine-diphosphoundecaprenol + UDP-N-acetyl-alpha-D-glucosamine(2-)  (intracellular)
   Genes: CJJ81176_1058

13. Phosphoenolpyruvate:UDP-N-acetyl-D-glucosamine 1-carboxyvinyl-transferase, EC 2.5.1.7
   UDP-N-acetyl-alpha-D-glucosamine(2-) + phosphoenolpyruvate ⇌ UDP-N-acetyl-3-O-(1-carboxylatovinyl)-alpha-D-glucosamine + phosphate  (intracellular)
   Genes: CJJ81176_0874

14. UDP-N-acetyl-D-glucosamine:N-acetyl-alpha-D-muramyl(oyl-L-Ala-gamma-D-Glu-L-Lys-D-Ala-D-Ala)-diphosphoundecaprenol 4-beta-N-acetylglucosaminlytransferase, EC 2.4.1.227
   H(+) + undecaprenyldiphosphonato-N-acetyl-(N-acetylglucosaminyl)muramoyl-L-alanyl-gamma-D-glutamyl-L-lysyl-D-alanyl-D-alanine + UDP ⇌ undecaprenyldiphosphonato-N-acetylmuramoyl-L-alanyl-D-gamma-glutamyl-L-lysyl-D-alanyl-D-alanine + UDP-N-acetyl-alpha-D-glucosamine(2-)  (intracellular)
   Genes: CJJ81176_1058

Genes: CJJ81176_0816, CJJ81176_1632, CJJ81176_1074, CJJ81176_0458, CJJ81176_0819, CJJ81176_0874, CJJ81176_1672, CJJ81176_0237, CJJ81176_1058, CJJ81176_0459